De Novo Triacylglycerol Biosynthesis TG(22:0/12:0/17:0) (SMP0139354)

Organism: Mus musculus
Category: Metabolite Pathway / Metabolic

Description
A triglyceride (TG, triacylglycerol, TAG, or triacylglyceride) is an ester derived from glycerol and three fatty acids. Triglycerides are the main constituents of body fat in humans and other animals, as well as vegetable fat. They are also present in the blood to enable the bidirectional transference of adipose fat and blood glucose from the liver, and are a major component of human skin oils. (Wikipedia) De novo biosynthesis of triglycerides is also known as the phosphatidic acid pathway, and it is mainly associated with the liver and adipose tissue. All membrane-localized enzymes are coloured dark green in the image. First, dihydroxyacetone phosphate (or glycerone phosphate) from glycolysis is used by the cytosolic enzyme glycerol-3-phosphate dehydrogenase [NAD(+)] to synthesize sn-glycerol 3-phosphate. Second, the mitochondrial outer membrane enzyme glycerol-3-phosphate acyltransferase esterifies an acyl-group to the sn-1 position of sn-glycerol 3-phosphate to form 1-acyl-sn-glycerol 3-phosphate (lysophosphatidic acid or LPA). The next three steps are localized to the endoplasmic reticulum membrane. The enzyme 1-acyl-sn-glycerol-3-phosphate acyltransferase converts LPA into phosphatidic acid (1,2-diacyl-sn-glycerol 3-phosphate) by esterifying an acyl-group to the sn-2 position of the glycerol backbone. Next, magnesium-dependent phosphatidate phosphatase catalyzes the conversion of phosphatidic acid into diacylglycerol. Last, the enzyme diacylglycerol O-acyltransferase synthesizes triacylglycerol from diacylglycerol and a fatty acyl-CoA.

Proteins
Glycerol-3-phosphate dehydrogenase [NAD(+)], cytoplasmic (Gpd1, P13707); Glycerol-3-phosphate dehydrogenase [NAD(+)], cytoplasmic (Gpd1, Q5DTS5); Glycerol-3-phosphate acyltransferase; 1-acyl-sn-glycerol-3-phosphate acyltransferase

Genes in the diagram
Gpam, Agpat1, Lpin1, Dgat1

Metabolites
Coenzyme A; DG(22:0/12:0/0:0); Dihydroxyacetone phosphate; Docosanoyl-CoA; Glycerol 3-phosphate; Heptadecanoyl-CoA; Hydrogen Ion; Lauroyl-CoA; LysoPA(22:0/0:0); NAD; NADH; PA(22:0/12:0); Phosphate; TG(22:0/12:0/17:0); Water

Reactions among these elements
1. Dihydroxyacetone phosphate + NADH => Glycerol 3-phosphate + NAD; enzyme: Glycerol-3-phosphate dehydrogenase [NAD(+)], cytoplasmic (Gpd1)
2. Docosanoyl-CoA + Glycerol 3-phosphate => Coenzyme A + LysoPA(22:0/0:0); enzyme: Glycerol-3-phosphate acyltransferase (Gpam)
3. LysoPA(22:0/0:0) + Lauroyl-CoA => Coenzyme A + PA(22:0/12:0); enzyme: 1-Acyl-sn-glycerol-3-phosphate acyltransferase (Agpat2)
4. PA(22:0/12:0) + Water => DG(22:0/12:0/0:0) + Phosphate; enzyme: Phosphatidate phosphatase (Lpin1)
5. DG(22:0/12:0/0:0) + Heptadecanoyl-CoA => TG(22:0/12:0/17:0) + Coenzyme A; enzyme: Diacylglycerol O-acyltransferase

References
PMID 3027100, PMID 3755721, PMID 3015943, PMID 1721057, PMID 16682971, PMID 16141072, PMID 9299423, PMID 14656967, PMID 15367102, PMID 11792863, PMID 11138012, PMID 9789033